pcSecPichia_NG (edkerk/pcSecYeastSpecies): Tyrosine, Tryptophan, and Phenylalanine Metabolism
Organism: Komagataella phaffii GS115
3 reactions.
The model file names no subsystems; reactions are grouped by the subsystem or pathway that their identifiers have in BiGG, VMH, KEGG or MetaCyc, so a group may be only a fragment of its pathway.

- H2O + Phosphoenolpyruvate + D-Erythrose 4-phosphate → Phosphate + 2-Dehydro-3-deoxy-D-arabino-heptonate 7-phosphate in the mitochondrion. 2-deoxy-D-arabino-heptulosonate 7-phosphate synthetase, mitochondrial (EC 2.5.1.54), no gene assigned.
- Acetyl-CoA + Spermine → H+ + CoA + N1-Acetylspermine in the cytoplasm. diamine transaminase (EC 2.3.1.57), no gene assigned.
- NAD+ + Prephenate → CO2 + NADH + 3-(4-Hydroxyphenyl)pyruvate in the cytoplasm. prephenate dehydrogenase (EC 1.3.1.12), no gene assigned.